KEGGMatrix (TheMEMOLab/SalmonMicrobialGenomeAtlas_SMGA): Bisphenol degradation
Organism: an organism or community that the file does not name
23 reactions.
The model file names no subsystems; reactions are grouped by the subsystem or pathway that their identifiers have in BiGG, VMH, KEGG or MetaCyc, so a group may be only a fragment of its pathway.

1. rxn04685
   Tetrabromobisphenol A <-> Tribromobisphenol A + HBr  (cytosol)

2. rxn04686
   Tribromobisphenol A <-> HBr + Dibromobisphenol A  (cytosol)

3. rxn04687
   Dibromobisphenol A <-> HBr + Monobromobisphenol A  (cytosol)

4. rxn04688
   Monobromobisphenol A <-> HBr + Bisphenol A  (cytosol)

5. rxn04689
   Bisphenol A <-> 4-Methyl-2,4-bis-(p-hydroxyphenyl)pent-1-ene  (cytosol)

6. rxn04690
   Bisphenol A <-> BPAcatechol  (cytosol)

7. rxn04691
   BPAcatechol <-> BPAquinone  (cytosol)

8. rxn04692
   O2 + H+ + NADH + Bisphenol A <-> H2O + NAD+ + 1,2-Bis(4-hydroxyphenyl)-2-propanol  (cytosol)

9. rxn04694
   1,2-Bis(4-hydroxyphenyl)-2-propanol <-> H2O + 4,4'-Dihydroxy-alpha-methylstilbene  (cytosol)

10. rxn04695
   O2 + 4,4'-Dihydroxy-alpha-methylstilbene <-> p-Hydroxybenzaldehyde + 4'-Hydroxyacetophenone  (cytosol)

11. rxn04700
   NAD+ + 1-(4'-Hydroxyphenyl)ethanol <-> H+ + NADH + 4'-Hydroxyacetophenone  (cytosol)

12. (4-hydroxyphenyl)ethan-1-one,NADPH:oxygen oxidoreductase
   O2 + H+ + NADPH + 4'-Hydroxyacetophenone <-> H2O + NADP+ + 1,4-Benzenediol, monoacetate  (cytosol)

13. aryl-ester hydrolase
   H2O + 1,4-Benzenediol, monoacetate <-> ac + hqn  (cytosol)

14. R09105
   H2O + 4-Hydroxyphenyl-4-hydroxybenzoate <-> 4hbz + hqn  (cytosol)

15. 2,4'-dihydroxyacetophenone oxidoreductase (C-C-bond-cleaving)
   O2 + 2',4'-dihydroxyacetophenone <-> for + 4hbz  (cytosol)

16. rxn04698
   O2 + 2,3-Bis(4-hydroxyphenyl)-1,2-propanediol <-> 4hbz + 2',4'-dihydroxyacetophenone  (cytosol)

17. rxn04693
   O2 + H+ + NADH + Bisphenol A <-> H2O + NAD+ + 2,2-Bis(4-hydroxyphenyl)-1-propanol  (cytosol)

18. rxn04696
   2,2-Bis(4-hydroxyphenyl)-1-propanol <-> 2,2-Bis(4-hydroxyphenyl)-propanoic acid  (cytosol)

19. rxn04697
   O2 + H+ + NADH + 2,2-Bis(4-hydroxyphenyl)-1-propanol <-> H2O + NAD+ + 2,3-Bis(4-hydroxyphenyl)-1,2-propanediol  (cytosol)

20. rxn04699
   O2 + H+ + NADPH + p-Ethylphenol <-> H2O + NADP+ + 1-(4'-Hydroxyphenyl)ethanol  (cytosol)

21. R09102
   Bis(4-hydroxyphenyl)methane <-> Bis(4-hydroxyphenyl)methanol  (cytosol)

22. R09103
   Bis(4-hydroxyphenyl)methanol <-> 4,4'-Dihydroxybenzophenone  (cytosol)

23. R09104
   4,4'-Dihydroxybenzophenone <-> 4-Hydroxyphenyl-4-hydroxybenzoate  (cytosol)